Rectum.out.p_ctg.gfa.seq.fa.len.linear.fa.bin.313 (ParkinsonLab/ChickenGIT_modeling): heterolactic fermentation
Organism: an organism or community that the file does not name
15 reactions and 8 genes.

1. acetyl-CoA:phosphate acetyltransferase (rxn00173_c0), EC 2.3.1.8
   Phosphate + Acetyl-CoA <-> CoA + Acetylphosphate  (cytosol)
   Genes: Rectum_out_p_ctg_gfa_seq_fa_len_linear_f_732550_733500

2. 2-phospho-D-glycerate hydro-lyase (phosphoenolpyruvate-forming) (rxn00459_c0), EC 4.2.1.11
   2-Phospho-D-glycerate <-> H2O + Phosphoenolpyruvate  (cytosol)
   Genes: Rectum_out_p_ctg_gfa_seq_fa_len_linear_f_1049989_1048844

3. ATP:pyruvate 2-O-phosphotransferase (rxn00148_c0), EC 2.7.1.40
   ADP + H+ + Phosphoenolpyruvate -> ATP + Pyruvate  (cytosol)
   Genes: Rectum_out_p_ctg_gfa_seq_fa_len_linear_f_1701232_1699838

4. GTP:pyruvate 2-O-phosphotransferase (rxn00304_c0), EC 2.7.1.40
   H+ + Phosphoenolpyruvate + GDP -> Pyruvate + GTP  (cytosol)
   Genes: Rectum_out_p_ctg_gfa_seq_fa_len_linear_f_1701232_1699838

5. CTP:pyruvate 2-O-phosphotransferase (rxn00411_c0), EC 2.7.1.40
   H+ + Phosphoenolpyruvate + CDP -> Pyruvate + CTP  (cytosol)
   Genes: Rectum_out_p_ctg_gfa_seq_fa_len_linear_f_1701232_1699838

6. UTP:pyruvate 2-O-phosphotransferase (rxn00460_c0), EC 2.7.1.40
   H+ + UDP + Phosphoenolpyruvate -> UTP + Pyruvate  (cytosol)
   Genes: Rectum_out_p_ctg_gfa_seq_fa_len_linear_f_1701232_1699838

7. ITP:pyruvate 2-O-phosphotransferase (rxn00517_c0), EC 2.7.1.40
   H+ + Phosphoenolpyruvate + IDP -> Pyruvate + ITP  (cytosol)
   Genes: Rectum_out_p_ctg_gfa_seq_fa_len_linear_f_1701232_1699838

8. dATP:pyruvate 2-O-phosphotransferase (rxn00840_c0), EC 2.7.1.40
   H+ + Phosphoenolpyruvate + dADP -> Pyruvate + dATP  (cytosol)
   Genes: Rectum_out_p_ctg_gfa_seq_fa_len_linear_f_1701232_1699838

9. dGTP:pyruvate 2-O-phosphotransferase (rxn01354_c0), EC 2.7.1.40
   H+ + Phosphoenolpyruvate + dGDP -> Pyruvate + dGTP  (cytosol)
   Genes: Rectum_out_p_ctg_gfa_seq_fa_len_linear_f_1701232_1699838

10. NTP:pyruvate O2-phosphotransferase (rxn01667_c0), EC 2.7.1.40
   H+ + Phosphoenolpyruvate + NDP -> Pyruvate + NTP  (cytosol)
   Genes: Rectum_out_p_ctg_gfa_seq_fa_len_linear_f_1701232_1699838

11. Glycerol:NAD+ oxidoreductase (rxn00763_c0), EC 1.1.1.21, 1.1.1.139
   NAD + Glycerol <-> H+ + NADH + D-Glyceraldehyde  (cytosol)
   Genes: Rectum_out_p_ctg_gfa_seq_fa_len_linear_f_1637732_1636659 or Rectum_out_p_ctg_gfa_seq_fa_len_linear_f_748778_749932

12. D-Glyceraldehyde-3-phosphate:NAD+ oxidoreductase(phosphorylating) (rxn00781_c0), EC 1.2.1.12
   Phosphate + NAD + Glyceraldehyde3-phosphate <-> H+ + NADH + 1,3-Bisphospho-D-glycerate  (cytosol)
   Genes: Rectum_out_p_ctg_gfa_seq_fa_len_linear_f_242919_241909

13. ATP:3-phospho-D-glycerate 1-phosphotransferase (rxn01100_c0), EC 2.7.2.3
   ATP + 3-Phosphoglycerate <-> ADP + 1,3-Bisphospho-D-glycerate  (cytosol)
   Genes: Rectum_out_p_ctg_gfa_seq_fa_len_linear_f_741145_742332

14. 2-Phospho-D-glycerate 2,3-phosphomutase (rxn01106_c0), EC 5.4.2.12
   2-Phospho-D-glycerate <-> 3-Phosphoglycerate  (cytosol)
   Genes: Rectum_out_p_ctg_gfa_seq_fa_len_linear_f_477494_479086

15. 3-Phospho-D-erythronate hydro-lyase (rxn02936_c0), EC 4.2.1.11
   3-Phospho-D-erythronate <-> H2O + Phosphoenol-4-deoxy-3-tetrulosonate  (cytosol)
   Genes: Rectum_out_p_ctg_gfa_seq_fa_len_linear_f_1049989_1048844